Lactobacillus rhamnosus strain ASCC 1521 (Tjmoutinho/Lactobacillus): Vitamin B6 metabolism
Organism: Lacticaseibacillus rhamnosus
6 reactions and 4 genes.
The model file names no subsystems; reactions are grouped by the subsystem or pathway that their identifiers have in BiGG, VMH, KEGG or MetaCyc, so a group may be only a fragment of its pathway.

reaction | equation | compartment | EC | gene rule | PMID
D-erythrose 4-phosphate:NAD+ oxidoreductase | H2O + NAD + D-Erythrose4-phosphate -> NADH + 2 H+ + 4-Phosphoerythronate | cytosol | 1.2.1.72 | 47715_._211_._peg_._1416 | -
ATP:pyridoxal 5'-phosphotransferase | ATP + Pyridoxal <-> ADP + Pyridoxal phosphate + H+ | cytosol | 2.7.1.35 | 47715_._211_._peg_._320 or 47715_._211_._peg_._2059 | -
O-Phospho-4-hydroxy-L-threonine phospho-lyase (adding water) | H2O + 4-(Phosphonooxy)-threonine -> Phosphate + 4-Hydroxy-L-threonine | cytosol | 4.2.3.1 | 47715_._211_._peg_._2060 | -
ATP:pyridoxine 5'-phosphotransferase | ATP + Pyridoxol <-> ADP + H+ + Pyridoxine phosphate | cytosol | 2.7.1.-, 2.7.1.35 | 47715_._211_._peg_._320 or 47715_._211_._peg_._2059 | -
ATP:pyridoxal 5'-phosphotransferase | ATP + PM <-> ADP + H+ + Pyridoxamine phosphate | cytosol | 2.7.1.35 | 47715_._211_._peg_._320 or 47715_._211_._peg_._2059 | -
Pyridoxal 5-phosphate synthase | L-Glutamine + Glyceraldehyde3-phosphate + D-Ribulose5-phosphate -> 3 H2O + Phosphate + Pyridoxal phosphate + L-Glutamate + H+ | cytosol | - | - | -